One subsystem of AGORA2 Prevotella baroniae F0067, a genome-scale metabolic model of Prevotella baroniae F0067, version 2.01: 5 reactions and 5 genes.
Reactions are grouped by the subsystem they have in other AGORA2 strains.

1. acetate kinase, EC 2.7.2.1
   Acetate + ATP <-> Acetyl phosphate + ADP  (cytoplasm)
   Genes: HMPREF9135_RS04025
   MetaNetX MNXR390

2. phosphotransacetylase, EC 2.3.1.8
   Acetyl-CoA + phosphate <-> Acetyl phosphate + CoA  (cytoplasm)
   Genes: HMPREF9135_RS04020
   MetaNetX MNXR4502

3. alcohol dehydrogenase (glycerol), EC 1.1.1.1
   D-Glyceraldehyde + H+ + NADH <-> Glycerol + NAD+  (cytoplasm)
   Genes: HMPREF9135_RS00545
   MetaNetX MNXR68334

4. Malic Enzyme (NADP), EC 1.1.1.40
   L-malate + NADP+ -> CO2 + NADPH + Pyruvate  (cytoplasm)
   Genes: HMPREF9135_RS05435
   Rhea 18256; KEGG R00216; MetaNetX MNXR101443

5. Pyruvate-flavodoxin oxidoreductase (EC 1.2.7.-), EC 1.2.7.1
   Acetyl-CoA + CO2 + Reduced ferredoxin <-> CoA + Oxidized ferredoxin + H+ + Pyruvate  (cytoplasm)
   Genes: HMPREF9135_RS10035
   MetaNetX MNXR84837

Genes: HMPREF9135_RS04025, HMPREF9135_RS00545, HMPREF9135_RS05435, HMPREF9135_RS10035, HMPREF9135_RS04020

Subsystem: Pyruvate metabolism